One subsystem of S62_minglc_871_04-11-2021 (andreas-wagner-uzh/community-assembly-2022), a genome-scale metabolic model of an organism or community that the file does not name: 5 reactions.
The model file names no subsystems; reactions are grouped by the subsystem or pathway that their identifiers have in BiGG, VMH, KEGG or MetaCyc, so a group may be only a fragment of its pathway.

1. Vinylacetyl-CoA delta3-delta2-isomerase
   3-Butenoyl-CoA -> b2coa  (cytosol)

2. Acetoacetate:CoA ligase (AMP-forming)
   ATP + CoA + acac -> PPi + AMP + aacoa  (cytosol)

3. rxn02768
   H2O + Glutaconyl-1-CoA <-> 2-Hydroxyglutaryl-CoA  (cytosol)

4. rxn02528
   NADPH + H+ + btal <-> NADP + n-Butanol  (cytosol)

5. Butanoate:CoA ligase (AMP-forming)
   ATP + CoA + but -> PPi + AMP + btcoa  (cytosol)

Subsystem: Butanoate metabolism